P3_G1 (Mvgnu/glyclact): Fatty acid synthesis
Organism: an organism or community that the file does not name
4 reactions and 4 genes.
The model file names no subsystems; reactions are grouped by the subsystem or pathway that their identifiers have in BiGG, VMH, KEGG or MetaCyc, so a group may be only a fragment of its pathway.

reaction | equation | compartment | EC | gene rule | PMID
FASC141ACP: Fatty acid biosynthesis (n-C14:1) | Dodecanoyl-ACP (n-C12:0ACP) + 2 H+ + Malonyl-[acyl-carrier protein] + NADPH -> Acyl carrier protein + CO2 + H2O + NADP+ + Cis-tetradec-7-enoyl-[acyl-carrier protein] (n-C14:1) | cytosol | - | (GNFGEFAM_02894 and GNFGEFAM_03249) or (GNFGEFAM_03249 and GNFGEFAM_03821) | -
KAS13: B-ketoacyl synthetase (octadecanoate) | Acetyl-CoA + 23 H+ + 8 Malonyl CoA + 16 NADPH -> 8 CO2 + 9 CoA + 7 H2O + 16 NADP+ + Octadecanoate (n-C18:0) | cytosol | 2.3.1.41 | GNFGEFAM_02894 and GNFGEFAM_03246 | -
KAS17: B-ketoacyl synthetase (n-C18:1) | Acetyl-CoA + 22 H+ + 8 Malonyl CoA + 15 NADPH -> 8 CO2 + 9 CoA + 7 H2O + 15 NADP+ + Octadecenoate (n-C18:1) | cytosol | - | GNFGEFAM_02894 and GNFGEFAM_03246 | -
KAS7: B-ketoacyl synthetase (n-C16:1) | Acetyl-CoA + 19 H+ + 7 Malonyl CoA + 13 NADPH -> 7 CO2 + 8 CoA + 6 H2O + Hexadecenoate (n-C16:1) + 13 NADP+ | cytosol | - | GNFGEFAM_02894 and GNFGEFAM_03246 | -

Genes: GNFGEFAM_02894, GNFGEFAM_03249, GNFGEFAM_03821, GNFGEFAM_03246